One subsystem of LUCA_v0.0 (jnsturgis/LUCA_model), a genome-scale metabolic model of an organism or community that the file does not name: 4 reactions.
The model file names no subsystems; reactions are grouped by the subsystem or pathway that their identifiers have in BiGG, VMH, KEGG or MetaCyc, so a group may be only a fragment of its pathway.

- Fumarate + NADH + H+ => Succinate + NAD+ in the compartment i. KEGG R00402, no gene assigned.
- ATP + Citrate + CoA => ADP + Orthophosphate + (3S)-Citryl-CoA in the compartment i. KEGG R01322, no gene assigned.
- (3S)-Citryl-CoA => Acetyl-CoA + Oxaloacetate in the compartment i. KEGG R00354, no gene assigned.
- 5-Methyltetrahydrofolate + CoA + CO => Tetrahydrofolate + Acetyl-CoA in the compartment i. KEGG R10243, no gene assigned.

Subsystem: Carbon fixation pathways in prokaryotes